One subsystem of Generated by homology with MetaCyc database (JunGeng/Microbiota-D3), a genome-scale metabolic model of Streptococcus salivarius: 5 reactions and 4 genes.

- ATP + (R)-mevalonate diphosphate → ADP + CO2 + isopentenyl diphosphate + phosphate in the system. diphosphomevalonate decarboxylase;mevalonate diphosphate decarboxylase (EC 4.1.1.33), encoded by WP_037610842.1.
- isopentenyl diphosphate ⇌ dimethylallyl diphosphate in the system. isopentenyl-diphosphate Delta-isomerase;isopentenyl-diphosphate delta-isomerase;isopentenyl diphosphate isomerase;isopentenyl pyrophosphate isomerase;IPP isomerase (EC 5.3.3.2), encoded by WP_037610838.1.
- 2 acetyl-CoA ⇌ acetoacetyl-CoA + CoA in the system. acetyl-CoA C-acetyltransferase;acetoacetyl-CoA thiolase;acetyl-CoA acetyltransferase;acetoacetyl-CoA beta-ketothiolase (EC 2.3.1.9), encoded by WP_013990948.1.
- acetoacetyl-CoA + acetyl-CoA + H2O ⇌ (S)-3-hydroxy-3-methylglutaryl-CoA + CoA + H+ in the system. hydroxymethylglutaryl CoA synthase;hydroxymethylglutaryl-CoA synthase;hydroxymethyl glutaryl-CoA synthase (EC 2.3.3.10), encoded by WP_038675548.1.
- CoA + (R)-mevalonate + 2 NADP+ ⇌ (S)-3-hydroxy-3-methylglutaryl-CoA + 2 NADPH + 2 H+ in the system. 3-hydroxy-3-methylglutaryl-CoA reductase;3-hydroxy-3-methylglutaryl coenzyme A reductase;3-hydroxy-3-methylglutaryl-coenzyme A reductase;hydroxymethylglutaryl-CoA reductase;3-hydroxy-3methylglutary-CoA reductase (EC 1.1.1.34), encoded by WP_013990948.1.

Subsystem: isoprene biosynthesis II (engineered)